KBase model GCF_001484605.1: Galactose metabolism
Organism: Pseudarthrobacter sulfonivorans
10 reactions and 19 genes.
The model file names no subsystems; reactions are grouped by the subsystem or pathway that their identifiers have in BiGG, VMH, KEGG or MetaCyc, so a group may be only a fragment of its pathway.

reaction | equation | compartment | EC | gene rule | PMID
ATP:D-tagatose-6-phosphate 1-phosphotransferase | ATP + D-Tagatose 6-phosphate ⇌ ADP + H+ + D-Tagatose 1,6-biphosphate | cytosol | 2.7.1.11, 2.7.1.144, 2.7.1.56 | AU252_RS08300 or (AU252_RS16685 and AU252_RS12935) | -
UDPglucose 4-epimerase | UDP-glucose ⇌ UDP-galactose | cytosol | 5.1.3.2 | AU252_RS14610 and AU252_RS14385 and AU252_RS15540 and AU252_RS17715 and AU252_RS14145 | -
UDP-D-galactopyranose furanomutase | UDP-galactose ⇌ UDP-D-galacto-1,4-furanose | cytosol | 5.4.99.9 | AU252_RS18315 | -
UTP:alpha-D-galactose-1-phosphate uridylyltransferase | UTP + D-Galactose 1-phosphate ⇌ PPi + UDP-galactose | cytosol | 2.7.7.10 | AU252_RS04310 | -
a-galactosidase (stachyose) | H2O + Stachyose → Galactose + Melitose | cytosol | 3.2.1.22 | AU252_RS14390 | -
melibiose galactohydrolase | H2O + Melibiose ⇌ D-Glucose + Galactose | cytosol | 3.2.1.22 | AU252_RS14390 | -
ATP:D-galactose 1-phosphotransferase | ATP + Galactose ⇌ ADP + H+ + D-Galactose 1-phosphate | cytosol | 2.7.1.6 | AU252_RS04315 | -
Raffinose galactohydrolase | H2O + Melitose → Sucrose + Galactose | cytosol | 3.2.1.22 | AU252_RS14390 | -
Raffinose fructohydrolase | H2O + Melitose → D-Fructose + Melibiose | cytosol | 3.2.1.26 | AU252_RS08915 and AU252_RS08545 and AU252_RS15870 and AU252_RS07880 and AU252_RS12685 and AU252_RS06955 and AU252_RS07890 | -
rxn03838 | H2O + Manninotriose → Galactose + Melibiose | cytosol | 3.2.1.22 | AU252_RS14390 | -

Genes: AU252_RS08300, AU252_RS16685, AU252_RS12935, AU252_RS14610, AU252_RS14385, AU252_RS15540, AU252_RS17715, AU252_RS14145, AU252_RS18315, AU252_RS14390, AU252_RS04310, AU252_RS08915, AU252_RS08545, AU252_RS15870, AU252_RS07880, AU252_RS12685, AU252_RS06955, AU252_RS07890, AU252_RS04315